Thiamine metabolism - Deinococcus sp. D7000
KEGG pathway deid00730
Organism: Deinococcus sp. D7000 (Prokaryotes > Bacteria > Deinococcota > Deinococcus)
Genes are placed on KEGG's reference pathway by orthology. The organism may not use every step.
Only part of this genome's gene assignments is listed here.
Class: Metabolism > Metabolism of cofactors and vitamins

Reactions
- Thiamin monophosphate => Thiamine. Thiamin monophosphate + H2O <=> Thiamine + Orthophosphate (R02135, EC 3.1.3.100). Catalysed by ribosome biogenesis GTPase / thiamine phosphate phosphatase: rsgA (HLB42_19050).
- Thiamine => Thiamin diphosphate. ATP + Thiamine <=> AMP + Thiamin diphosphate (R00619, EC 2.7.6.2). Catalysed by thiamine pyrophosphokinase: HLB42_00975.
- Thiamin diphosphate => Thiamin monophosphate. Thiamin diphosphate + H2O <=> Thiamin monophosphate + Orthophosphate (R00615, EC 3.6.1.-). Catalysed by ribosome biogenesis GTPase / thiamine phosphate phosphatase: rsgA.
- Thiamin diphosphate => Thiamin triphosphate. Thiamin diphosphate + ADP <=> Thiamin triphosphate + AMP (R11319, EC 2.7.4.3). Catalysed by adenylate kinase: HLB42_05545.
- D-Glyceraldehyde 3-phosphate + Pyruvate => 1-Deoxy-D-xylulose 5-phosphate. Pyruvate + D-Glyceraldehyde 3-phosphate <=> 1-Deoxy-D-xylulose 5-phosphate + CO2 (R05636, EC 2.2.1.7). Catalysed by 1-deoxy-D-xylulose-5-phosphate synthase: HLB42_03390.
- [Enzyme]-cysteine + L-Cysteine => [Enzyme]-S-sulfanylcysteine. [Enzyme]-cysteine + L-Cysteine <=> [Enzyme]-S-sulfanylcysteine + L-Alanine (R07460, EC 2.8.1.7). Catalysed by cysteine desulfurase: HLB42_08480.
